phaeogem Ectocarpus sp2 MALE: all-trans-farnesol biosynthesis
Organism: Ectocarpus
3 reactions and 29 genes.

reaction | equation | compartment | EC | gene rule | PMID
Isopentenyl-diphosphate delta3-delta2-isomerase | 3-methylbut-3-en-1-yl diphosphate <=> prenyl diphosphate | cytosol | - | (Ecto_sp2_M_contig2561_7127_1) or (Ecto_sp2_M_contig6163_12982_1) or (Ecto_sp2_M_contig421_10252_1) | -
prenyltransferase | prenyl diphosphate + 3-methylbut-3-en-1-yl diphosphate => geranyl diphosphate + diphosphate | cytosol | - | (Ecto_sp2_M_contig1792_4719_1) or (Ecto_sp2_M_contig2276_6364_1) or (Ecto_sp2_M_contig7899_14896_1) or (Ecto_sp2_M_contig14586_3144_1) or (Ecto_sp2_M_contig4004_9931_1) or (Ecto_sp2_M_contig2169_6042_1) or (Ecto_sp2_M_contig889_15866_1) or (Ecto_sp2_M_contig15550_3631_1) or (Ecto_sp2_M_contig11865_1407_1) or (Ecto_sp2_M_contig6163_12982_1) or (Ecto_sp2_M_contig15149_3435_1) or (Ecto_sp2_M_contig171_4355_1) or (Ecto_sp2_M_contig2602_7233_1) or (Ecto_sp2_M_contig16532_4094_1) or (Ecto_sp2_M_contig9980_16831_1) or (Ecto_sp2_M_contig12942_2153_1) or (Ecto_sp2_M_contig9063_16023_1) or (Ecto_sp2_M_contig2602_7233_1 and Ecto_sp2_M_contig21428_5952_1 and Ecto_sp2_M_contig19313_5225_1) or (Ecto_sp2_M_contig4305_10381_1 and Ecto_sp2_M_contig2169_6042_1) or (Ecto_sp2_M_contig2602_7233_1 and Ecto_sp2_M_contig19313_5225_1) or (Ecto_sp2_M_contig21428_5952_1) or (Ecto_sp2_M_contig12942_2153_1 and Ecto_sp2_M_contig15149_3435_1) or (Ecto_sp2_M_contig5621_12274_1) or (Ecto_sp2_M_contig421_10252_1) or (Ecto_sp2_M_contig4305_10381_1) or (Ecto_sp2_M_contig884_15830_1) or (Ecto_sp2_M_contig51_11539_1) or (Ecto_sp2_M_contig820_15185_1) or (Ecto_sp2_M_contig3363_8815_1) or (Ecto_sp2_M_contig336_8811_1) or (Ecto_sp2_M_contig11865_1407_1 and Ecto_sp2_M_contig9980_16831_1) or (Ecto_sp2_M_contig9702_16599_1) | -
Geranyl-diphosphate:isopentenyl-diphosphate geranyltrans-transferase | geranyl diphosphate + 3-methylbut-3-en-1-yl diphosphate => (2E,6E)-farnesyl diphosphate + diphosphate | cytosol | - | (Ecto_sp2_M_contig1792_4719_1) or (Ecto_sp2_M_contig4305_10381_1 and Ecto_sp2_M_contig2169_6042_1) or (Ecto_sp2_M_contig4004_9931_1) or (Ecto_sp2_M_contig14586_3144_1) or (Ecto_sp2_M_contig2169_6042_1) or (Ecto_sp2_M_contig16532_4094_1) or (Ecto_sp2_M_contig4305_10381_1) | -

Genes: Ecto_sp2_M_contig1792_4719_1, Ecto_sp2_M_contig4305_10381_1, Ecto_sp2_M_contig2169_6042_1, Ecto_sp2_M_contig4004_9931_1, Ecto_sp2_M_contig14586_3144_1, Ecto_sp2_M_contig16532_4094_1, Ecto_sp2_M_contig2276_6364_1, Ecto_sp2_M_contig7899_14896_1, Ecto_sp2_M_contig889_15866_1, Ecto_sp2_M_contig15550_3631_1, Ecto_sp2_M_contig11865_1407_1, Ecto_sp2_M_contig6163_12982_1, Ecto_sp2_M_contig15149_3435_1, Ecto_sp2_M_contig171_4355_1, Ecto_sp2_M_contig2602_7233_1, Ecto_sp2_M_contig9980_16831_1, Ecto_sp2_M_contig12942_2153_1, Ecto_sp2_M_contig9063_16023_1, Ecto_sp2_M_contig21428_5952_1, Ecto_sp2_M_contig19313_5225_1, Ecto_sp2_M_contig5621_12274_1, Ecto_sp2_M_contig421_10252_1, Ecto_sp2_M_contig884_15830_1, Ecto_sp2_M_contig51_11539_1, Ecto_sp2_M_contig820_15185_1, Ecto_sp2_M_contig3363_8815_1, Ecto_sp2_M_contig336_8811_1, Ecto_sp2_M_contig9702_16599_1, Ecto_sp2_M_contig2561_7127_1